AGORA2 Bacillus cereus VD140: Cholesterol metabolism
Organism: Bacillus cereus VD140
5 reactions and 8 genes.

1. Dimethylallyltranstransferase, EC 2.5.1.1
   Dimethylallyl diphosphate + Isopentenyl diphosphate => Geranyl diphosphate + Diphosphate  (cytosol)
   Genes: unknown gene and IIY_RS21065 and unknown genes

2. Geranyltranstransferase, EC 2.5.1.10
   Geranyl diphosphate + Isopentenyl diphosphate => Farnesyl diphosphate + Diphosphate  (cytosol)
   Genes: (IIY_RS21065 and unknown genes or IIY_RS21065

3. Farnesyltranstransferase, EC 2.5.1.29
   Farnesyl diphosphate + Isopentenyl diphosphate => 2-trans,6-trans,10-trans-geranylgeranyl diphosphate(3-) + Diphosphate  (cytosol)
   Genes: (WP_000776077.1 or IIY_RS06375) or IIY_RS06365

4. Farnesyltranstransferase (Trans, Trans, Cis-Geranylgeranyl Diphosphate-Generating), EC 2.5.1.-
   Farnesyl diphosphate + Isopentenyl diphosphate => Diphosphate + trans,trans,cis-Geranylgeranyl diphosphate  (cytosol)
   Genes: IIY_RS19235

5. Squalene epoxidase (nad[c])
   H+ + NADH + O2 + squalene => (S)-2,3-epoxysqualene + H2O + NAD+  (cytosol)
   Genes: WP_000095661.1_B or WP_001075739.1 or WP_000095661.1_A

Genes: IIY_RS21065, WP_000776077.1, IIY_RS06375, IIY_RS06365, IIY_RS19235, WP_000095661.1_B, WP_001075739.1, WP_000095661.1_A